Glycerophospholipid metabolism in Streptococcus mutans TCI 228
Subsystem of AGORA2 Streptococcus mutans TCI 228, a genome-scale metabolic model of Streptococcus mutans TCI 228, version 2.01. It holds 129 reactions and 39 genes.

reaction | equation | compartment | EC | gene rule | PMID
14-methyl-hexa-decanoyl-ACP[acyl-carrier-protein] transferase | 14-methyl-hexa-decanoyl-ACP + CoA <-> acyl carrier protein + fa12coa,Anteiso-C17:0 CoA Anteisoheptadecanoyl-CoA | cytosol | 2.3.1.180 | KAG_RS0105880 or KAG_RS0105920 or KAG_RS0107660 or WP_002271043.1 | -
2-methylbutanoyl-CoA[acyl-carrier-protein] transferase | 2-methylbutanoyl-CoA(4-) + acyl carrier protein <-> 2-methylbutanoyl-ACP,2-methylbutyryl-ACP + CoA | cytosol | 2.3.1.180 | KAG_RS0107660 or WP_002271043.1 or KAG_RS0105920 or KAG_RS0105880 | -
12-methyl-tetra-decanoyl-ACP[acyl-carrier-protein] transferase | 12-methyl-tetra-decanoyl-ACP + CoA <-> acyl carrier protein + fa4coa,Anteiso-C15:0 CoA Anteisopentadecanoyl-CoA | cytosol | 2.3.1.180 | WP_002271043.1 or KAG_RS0107660 or KAG_RS0105920 or KAG_RS0105880 | -
2-methylpropionyl-CoA[acyl-carrier-protein] transferase | acyl carrier protein + isobutyryl-CoA(4-) <-> 2-methylpropionyl-ACP,isobutyryl-ACP + CoA | cytosol | 2.3.1.180 | KAG_RS0105880 or KAG_RS0105920 or KAG_RS0107660 or WP_002271043.1 | -
14-methyl-pentadecanoyl-ACP[acyl-carrier-protein] transferase | 14-methyl-pentadecanoyl-ACP + CoA <-> acyl carrier protein + fa6coa,Iso-C16:0 CoA Isohexadecanoyl-CoA | cytosol | 2.3.1.180 | WP_002271043.1 or KAG_RS0107660 or KAG_RS0105880 or KAG_RS0105920 | -
15-methyl-hexa-decanoyl-ACP[acyl-carrier-protein] transferase | 15-methyl-hexa-decanoyl-ACP + CoA <-> acyl carrier protein + fa11coa, Iso-C17:0 CoA Isoheptadecanoyl-CoA | cytosol | 2.3.1.180 | KAG_RS0107660 or WP_002271043.1 or KAG_RS0105920 or KAG_RS0105880 | -
13-methyl-tetra-decanoyl-ACP[acyl-carrier-protein] transferase | 13-methyl-tetra-decanoyl-ACP + CoA <-> acyl carrier protein + fa3coa,Iso-C15:0 CoA Isopentadecanoyl-CoA | cytosol | 2.3.1.180 | KAG_RS0105880 or KAG_RS0105920 or KAG_RS0107660 or WP_002271043.1 | -
12-methyl-tridecanoyl-ACP[acyl-carrier-protein] transferase | 12-methyl-tridecanoyl-ACP + CoA <-> acyl carrier protein + fa1coa,Iso-C14:0 CoA Isotetradecanoyl-CoA | cytosol | 2.3.1.180 | WP_002271043.1 or KAG_RS0107660 or KAG_RS0105920 or KAG_RS0105880 | -
3-methylbutanoyl-CoA[acyl-carrier-protein] transferase | acyl carrier protein + Isovaleryl-CoA <-> 3-methylbutanoyl-ACP,isovaleryl-ACP + CoA | cytosol | 2.3.1.180 | KAG_RS0105920 or KAG_RS0105880 or WP_002271043.1 or KAG_RS0107660 | -
hexadecanoyl-ACP[acyl-carrier-protein] transferase | CoA + Palmitoyl-ACP (n-C16:0ACP) <-> acyl carrier protein + Palmitoyl-CoA (n-C16:0CoA) | cytosol | 2.3.1.180 | KAG_RS0107660 or WP_002271043.1 or KAG_RS0105920 or KAG_RS0105880 | -
stearyl-ACP[acyl-carrier-protein] transferase | CoA + Octadecanoyl-ACP (n-C18:0ACP) <-> acyl carrier protein + Stearoyl-CoA (n-C18:0CoA) | cytosol | 2.3.1.180 | KAG_RS0107660 or WP_002271043.1 or KAG_RS0105880 or KAG_RS0105920 | -
tetradecanoyl-ACP[acyl-carrier-protein] transferase | CoA + Myristoyl-ACP (n-C14:0ACP) <-> acyl carrier protein + Tetradecanoyl-CoA (n-C14:0CoA) | cytosol | 2.3.1.180 | KAG_RS0105880 or KAG_RS0105920 or KAG_RS0107660 or WP_002271043.1 | -
myristoyl-1-acylglycerol-3-phosphate O-acyltransferase | 1-tetradecanoyl-sn-glycerol 3-phosphate + Tetradecanoyl-CoA (n-C14:0CoA) -> CoA + 1,2-ditetradecanoyl-sn-glycerol 3-phosphate | cytosol | 2.3.1.51 | I6L88_RS06015 or KAG_RS0102720 | -
CDP-diacylglycerol synthetase (n-C14:0) | CTP + H+ + 1,2-ditetradecanoyl-sn-glycerol 3-phosphate -> CDP-1,2-ditetradecanoylglycerol + Diphosphate | cytosol | 2.7.7.41 | KAG_RS0107785 or I6L88_RS00795 | -
Phosphatidylglycerol synthase (n-C14:0) | CDP-1,2-ditetradecanoylglycerol + Glycerol 3-phosphate -> CMP + H+ + Phosphatidylglycerophosphate (ditetradecanoyl, n-C14:0) | cytosol | 2.7.8.5 | KAG_RS0109365 or pgsA | -
phosphatidylglycerol phosphate phosphatase (n-C14:0) | H2O + Phosphatidylglycerophosphate (ditetradecanoyl, n-C14:0) -> Phosphatidylglycerol (ditetradecanoyl, n-C14:0) + phosphate | cytosol | 3.1.3.27 | KAG_RS0103915 | -
myristoyl-cardiolipin synthase | 2 Phosphatidylglycerol (ditetradecanoyl, n-C14:0) <-> cardiolipin (tetratetradecanoyl, n-C14:0) + Glycerol | cytosol | 2.7.8.- | KAG_RS0104310 | -
palmitoyl-cardiolipin synthase | 2 Phosphatidylglycerol (dihexadecanoyl, n-C16:0) <-> cardiolipin (tetrahexadecanoyl, n-C16:0) + Glycerol | cytosol | 2.7.8.- | KAG_RS0104310 | -
stearoyl-cardiolipin synthase | 2 Phosphatidylglycerol (dioctadecanoyl, n-C18:0) <-> cardiolipin (tetraoctadecanoyl, n-C18:0) + Glycerol | cytosol | 2.7.8.- | KAG_RS0104310 | -
anteisopentadecanoyl-cardiolipin synthase | 2 Phosphatidylglycerol (12-methyl-tetradecanoyl, anteiso-C15) <-> cardiolipin (12-methyl-tetradecanoyl, anteiso-C15) + Glycerol | cytosol | 2.7.8.- | KAG_RS0104310 | -
anteisoheptadecanoyl-cardiolipin synthase | 2 Phosphatidylglycerol (14-methyl-hexadecanoyl, anteiso-C17) <-> cardiolipin (14-methyl-hexadecanoyl, anteiso-C17) + Glycerol | cytosol | 2.7.8.- | KAG_RS0104310 | -
isotetradecanoyl-cardiolipin synthase | 2 Phosphatidylglycerol (12-methyltridecanoyl, iso-C14) <-> cardiolipin (12-methyl-tridecanoyl, iso-C14) + Glycerol | cytosol | 2.7.8.- | KAG_RS0104310 | -
isopentadecanoyl-cardiolipin synthase | 2 Phosphatidylglycerol (13-methyltetradecanoyl, iso-C15) <-> cardiolipin (13-methyl-tetradecanoyl, iso-C15) + Glycerol | cytosol | 2.7.8.- | KAG_RS0104310 | -
isohexadecanoyl-cardiolipin synthase | 2 Phosphatidylglycerol (14-methylpentadecanoyl, iso-C16) <-> cardiolipin (14-methyl-pentadecanoyl, iso-C16) + Glycerol | cytosol | 2.7.8.- | KAG_RS0104310 | -
isoheptadecanoyl-cardiolipin synthase | 2 Phosphatidylglycerol (15-methyl-hexadecanoyl, iso-C17) <-> cardiolipin (15-methyl-hexadecanoyl, iso-C17) + Glycerol | cytosol | 2.7.8.- | KAG_RS0104310 | -
Glycerol dehydrogenase | Glycerol + NAD+ -> glycerone + H+ + NADH | cytosol | 1.1.1.6 | (WP_019318874.1 or KAG_RS0102130 or I6L88_RS06615 or KAG_RS0105760) or (WP_019318874.1 or KAG_RS0102130 or KAG_RS0105760 or I6L88_RS06615) | -
stearoyl-1-acylglycerol-3-phosphate O-acyltransferase | 1-octadecanoyl-sn-glycerol 3-phosphate + Stearoyl-CoA (n-C18:0CoA) -> CoA + 1,2-dioctadecanoyl-sn-glycerol 3-phosphate | cytosol | 2.3.1.51 | KAG_RS0102720 or I6L88_RS06015 | -
CDP-diacylglycerol synthetase (n-C18:0) | CTP + H+ + 1,2-dioctadecanoyl-sn-glycerol 3-phosphate -> CDP-1,2-dioctadecanoylglycerol + Diphosphate | cytosol | 2.7.7.41 | KAG_RS0107785 or I6L88_RS00795 | -
Phosphatidylglycerol synthase (n-C18:0) | CDP-1,2-dioctadecanoylglycerol + Glycerol 3-phosphate -> CMP + H+ + Phosphatidylglycerophosphate (dioctadecanoyl, n-C18:0) | cytosol | 2.7.8.5 | pgsA or KAG_RS0109365 | -
phosphatidylglycerol phosphate phosphatase (n-C18:0) | H2O + Phosphatidylglycerophosphate (dioctadecanoyl, n-C18:0) -> Phosphatidylglycerol (dioctadecanoyl, n-C18:0) + phosphate | cytosol | 3.1.3.27 | KAG_RS0103915 | -
Phosphatidylserine syntase (n-C18:0) | CDP-1,2-dioctadecanoylglycerol + L-serine -> CMP + H+ + phosphatidylserine (dioctadecanoyl, n-C18:0) | cytosol | 2.7.8.8 | - | -
Phosphatidylserine decarboxylase (n-C18:0) | H+ + phosphatidylserine (dioctadecanoyl, n-C18:0) -> CO2 + phosphatidylethanolamine (dioctadecanoyl, n-C18:0) | cytosol | 4.1.1.65 | - | -
Phosphatidate phosphatase (n-C18:0) | H2O + 1,2-dioctadecanoyl-sn-glycerol 3-phosphate -> 1,2-Diacyl-sn-glycerol (dioctadecanoyl, n-C18:0) + phosphate | cytosol | 3.1.3.4 | - | -
diacylglycerol kinase (n-C18:0) | 1,2-Diacyl-sn-glycerol (dioctadecanoyl, n-C18:0) + ATP -> ADP + H+ + 1,2-dioctadecanoyl-sn-glycerol 3-phosphate | cytosol | 2.7.1.107 | KAG_RS0107075 or I6L88_RS02015 | -
palmitoyl-1-acylglycerol-3-phosphate O-acyltransferase | 1-hexadecanoyl-sn-glycerol 3-phosphate + Palmitoyl-CoA (n-C16:0CoA) -> CoA + 1,2-dihexadecanoyl-sn-glycerol 3-phosphate | cytosol | 2.3.1.51 | I6L88_RS06015 or KAG_RS0102720 | -
CDP-diacylglycerol synthetase (n-C16:0) | CTP + H+ + 1,2-dihexadecanoyl-sn-glycerol 3-phosphate -> CDP-1,2-dihexadecanoylglycerol + Diphosphate | cytosol | 2.7.7.41 | KAG_RS0107785 or I6L88_RS00795 | -
Phosphatidylglycerol synthase (n-C16:0) | CDP-1,2-dihexadecanoylglycerol + Glycerol 3-phosphate -> CMP + H+ + Phosphatidylglycerophosphate (dihexadecanoyl, n-C16:0) | cytosol | 2.7.8.5 | pgsA or KAG_RS0109365 | -
phosphatidylglycerol phosphate phosphatase (n-C16:0) | H2O + Phosphatidylglycerophosphate (dihexadecanoyl, n-C16:0) -> Phosphatidylglycerol (dihexadecanoyl, n-C16:0) + phosphate | cytosol | 3.1.3.27 | KAG_RS0103915 | -
isotetradecanoyl-1-acylglycerol-3-phosphate O-acyltransferase | 1-isotetradecanoyl-sn-glycerol 3-phosphate (12-methyl-tridecanoyl, iso-C14) + fa1coa,Iso-C14:0 CoA Isotetradecanoyl-CoA -> CoA + H+ + 1,2-diisotetradecanoyl-sn-glycerol 3-phosphate (12-methyl-tridecanoyl, iso-C14) | cytosol | 2.3.1.51 | I6L88_RS06015 or KAG_RS0102720 | -
isotetradecanoyl-phosphatidate cytidylyltransferase | CTP + H+ + 1,2-diisotetradecanoyl-sn-glycerol 3-phosphate (12-methyl-tridecanoyl, iso-C14) -> CDP-1,2-diisotetradecanoylglycerol (12-methyl-tridecanoyl, iso-C14) + Diphosphate | cytosol | 2.7.7.41 | I6L88_RS00795 or KAG_RS0107785 | -
isotetradecanoyl-CDPdiacylglycerolsn-glycerol-3-phosphate 3-phosphatidyltransferase | CDP-1,2-diisotetradecanoylglycerol (12-methyl-tridecanoyl, iso-C14) + Glycerol 3-phosphate -> CMP + H+ + Phosphatidylglycerophosphate (12-methyltridecanoyl, iso-C14) | cytosol | 2.7.8.5 | pgsA or KAG_RS0109365 | -
isotetradecanoyl-Phosphatidylglycerophosphate phosphohydrolase | H2O + Phosphatidylglycerophosphate (12-methyltridecanoyl, iso-C14) -> Phosphatidylglycerol (12-methyltridecanoyl, iso-C14) + phosphate | cytosol | 3.1.3.27 | KAG_RS0103915 | -
isotetradecanoyl-glycerol-3-phosphate O-acyltransferase | Glycerol 3-phosphate + H+ + fa1coa,Iso-C14:0 CoA Isotetradecanoyl-CoA -> 1-isotetradecanoyl-sn-glycerol 3-phosphate (12-methyl-tridecanoyl, iso-C14) + CoA | cytosol | 2.3.1.15 | WP_019313272.1 or (KAG_RS0105300 and KAG_RS0100155) | -
isopentadecanoyl-1-acylglycerol-3-phosphate O-acyltransferase | 1-isopentadecanoyl-sn-glycerol 3-phosphate (13-methyl-tetradecanoyl, iso-C15) + fa3coa,Iso-C15:0 CoA Isopentadecanoyl-CoA -> CoA + H+ + 1,2-diisopentadecanoyl-sn-glycerol 3-phosphate (13-methyl-tetradecanoyl, iso-C15) | cytosol | 2.3.1.51 | I6L88_RS06015 or KAG_RS0102720 | -
isopentadecanoyl-phosphatidate cytidylyltransferase | CTP + H+ + 1,2-diisopentadecanoyl-sn-glycerol 3-phosphate (13-methyl-tetradecanoyl, iso-C15) -> CDP-1,2-diisopentadecanoylglycerol (13-methyl-tetradecanoyl, iso-C15) + Diphosphate | cytosol | 2.7.7.41 | KAG_RS0107785 or I6L88_RS00795 | -
isopentadecanoyl-CDPdiacylglycerolsn-glycerol-3-phosphate 3-phosphatidyltransferase | CDP-1,2-diisopentadecanoylglycerol (13-methyl-tetradecanoyl, iso-C15) + Glycerol 3-phosphate -> CMP + H+ + Phosphatidylglycerophosphate (13-methyltetradecanoyl, iso-C15) | cytosol | 2.7.8.5 | pgsA or KAG_RS0109365 | -
isopentadecanoyl-Phosphatidylglycerophosphate phosphohydrolase | H2O + Phosphatidylglycerophosphate (13-methyltetradecanoyl, iso-C15) -> Phosphatidylglycerol (13-methyltetradecanoyl, iso-C15) + phosphate | cytosol | 3.1.3.27 | KAG_RS0103915 | -
isopentadecanoyl-glycerol-3-phosphate O-acyltransferase | Glycerol 3-phosphate + H+ + fa3coa,Iso-C15:0 CoA Isopentadecanoyl-CoA -> 1-isopentadecanoyl-sn-glycerol 3-phosphate (13-methyl-tetradecanoyl, iso-C15) + CoA | cytosol | 2.3.1.15 | WP_019313272.1 or (KAG_RS0105300 and KAG_RS0100155) | -
isoheptadecanoyl-1-acylglycerol-3-phosphate O-acyltransferase | 1-isoheptadecanoyl-sn-glycerol 3-phosphate (15-methyl-hexadecanoyl, iso-C17) + fa11coa, Iso-C17:0 CoA Isoheptadecanoyl-CoA -> CoA + 1,2-diisoheptadecanoyl-sn-glycerol 3-phosphate (15-methyl-hexadecanoyl, iso-C17) | cytosol | 2.3.1.51 | I6L88_RS06015 or KAG_RS0102720 | -
isoheptadecanoyl-phosphatidate cytidylyltransferase | CTP + H+ + 1,2-diisoheptadecanoyl-sn-glycerol 3-phosphate (15-methyl-hexadecanoyl, iso-C17) -> CDP-1,2-diisoheptadecanoylglycerol (15-methyl-hexadecanoyl, iso-C17) + Diphosphate | cytosol | 2.7.7.41 | KAG_RS0107785 or I6L88_RS00795 | -
isoheptadecanoyl-CDPdiacylglycerolsn-glycerol-3-phosphate 3-phosphatidyltransferase | CDP-1,2-diisoheptadecanoylglycerol (15-methyl-hexadecanoyl, iso-C17) + Glycerol 3-phosphate -> CMP + H+ + Phosphatidylglycerophosphate (15-methyl-hexadecanoyl, iso-C17) | cytosol | 2.7.8.5 | pgsA or KAG_RS0109365 | -
isoheptadecanoyl-Phosphatidylglycerophosphate phosphohydrolase | H2O + Phosphatidylglycerophosphate (15-methyl-hexadecanoyl, iso-C17) -> Phosphatidylglycerol (15-methyl-hexadecanoyl, iso-C17) + phosphate | cytosol | 3.1.3.27 | KAG_RS0103915 | -
isoheptadecanoyl-CDPdiacylglycerol-serine O-phosphatidyltransferase | CDP-1,2-diisoheptadecanoylglycerol (15-methyl-hexadecanoyl, iso-C17) + L-serine -> CMP + H+ + Phosphatidylserine (15-methyl-hexadecanoyl, iso-C17) | cytosol | 2.7.8.8 | - | -
isoheptadecanoyl-phosphatidylserine decarboxylase | H+ + Phosphatidylserine (15-methyl-hexadecanoyl, iso-C17) -> CO2 + Phosphatidylethanolamine (15-methyl-hexadecanoyl, iso-C17) | cytosol | 4.1.1.65 | - | -
isoheptadecanoyl-phosphatidic acid phosphatase | H2O + 1,2-diisoheptadecanoyl-sn-glycerol 3-phosphate (15-methyl-hexadecanoyl, iso-C17) -> 1,2-Diisoheptadecanoyl-sn-glycerol + phosphate | cytosol | 3.1.3.4 | - | -
isoheptadecanoyl-Diacylglycerol kinase | 1,2-Diisoheptadecanoyl-sn-glycerol + ATP -> ADP + H+ + 1,2-diisoheptadecanoyl-sn-glycerol 3-phosphate (15-methyl-hexadecanoyl, iso-C17) | cytosol | 2.7.1.107 | KAG_RS0107075 or I6L88_RS02015 | -
isoheptadecanoyl-glycerol-3-phosphate O-acyltransferase | Glycerol 3-phosphate + fa11coa, Iso-C17:0 CoA Isoheptadecanoyl-CoA -> 1-isoheptadecanoyl-sn-glycerol 3-phosphate (15-methyl-hexadecanoyl, iso-C17) + CoA | cytosol | 2.3.1.15 | WP_019313272.1 or (KAG_RS0100155 and KAG_RS0105300) | -
isohexadecanoyl-1-acylglycerol-3-phosphate O-acyltransferase | 1-isohexadecanoyl-sn-glycerol 3-phosphate (14-methyl-pentadecanoyl, iso-C16) + fa6coa,Iso-C16:0 CoA Isohexadecanoyl-CoA -> CoA + H+ + 1,2-diisohexadecanoyl-sn-glycerol 3-phosphate (14-methyl-pentadecanoyl, iso-C16) | cytosol | 2.3.1.51 | I6L88_RS06015 or KAG_RS0102720 | -
isohexadecanoyl-phosphatidate cytidylyltransferase | CTP + H+ + 1,2-diisohexadecanoyl-sn-glycerol 3-phosphate (14-methyl-pentadecanoyl, iso-C16) -> CDP-1,2-diisohexadecanoylglycerol (14-methyl-pentadecanoyl, iso-C16) + Diphosphate | cytosol | 2.7.7.41 | KAG_RS0107785 or I6L88_RS00795 | -
isohexadecanoyl-CDPdiacylglycerolsn-glycerol-3-phosphate 3-phosphatidyltransferase | CDP-1,2-diisohexadecanoylglycerol (14-methyl-pentadecanoyl, iso-C16) + Glycerol 3-phosphate -> CMP + H+ + Phosphatidylglycerophosphate (14-methylpentadecanoyl, iso-C16) | cytosol | 2.7.8.5 | KAG_RS0109365 or pgsA | -
isohexadecanoyl-Phosphatidylglycerophosphate phosphohydrolase | H2O + Phosphatidylglycerophosphate (14-methylpentadecanoyl, iso-C16) -> Phosphatidylglycerol (14-methylpentadecanoyl, iso-C16) + phosphate | cytosol | 3.1.3.27 | KAG_RS0103915 | -
isohexadecanoyl-glycerol-3-phosphate O-acyltransferase | Glycerol 3-phosphate + H+ + fa6coa,Iso-C16:0 CoA Isohexadecanoyl-CoA -> 1-isohexadecanoyl-sn-glycerol 3-phosphate (14-methyl-pentadecanoyl, iso-C16) + CoA | cytosol | 2.3.1.15 | WP_019313272.1 or (KAG_RS0100155 and KAG_RS0105300) | -
anteisopentadecanoyl-1-acylglycerol-3-phosphate O-acyltransferase | 1-anteisopentadecanoyl-sn-glycerol 3-phosphate (12-methyl-tetradecanoyl, anteiso-C15) + fa4coa,Anteiso-C15:0 CoA Anteisopentadecanoyl-CoA -> CoA + H+ + 1,2-dianteisopentadecanoyl-sn-glycerol 3-phosphate (12-methyl-tetradecanoyl, anteiso-C15) | cytosol | 2.3.1.51 | KAG_RS0102720 or I6L88_RS06015 | -
anteisopentadecanoyl-phosphatidate cytidylyltransferase | CTP + H+ + 1,2-dianteisopentadecanoyl-sn-glycerol 3-phosphate (12-methyl-tetradecanoyl, anteiso-C15) -> CDP-1,2-dianteisopentadecanoylglycerol (12-methyl-tetradecanoyl, anteiso-C15) + Diphosphate | cytosol | 2.7.7.41 | KAG_RS0107785 or I6L88_RS00795 | -
anteisopentadecanoyl-CDPdiacylglycerolsn-glycerol-3-phosphate 3-phosphatidyltransferase | CDP-1,2-dianteisopentadecanoylglycerol (12-methyl-tetradecanoyl, anteiso-C15) + Glycerol 3-phosphate -> CMP + H+ + Phosphatidylglycerophosphate (12-methyl-tetradecanoyl, anteiso-C15) | cytosol | 2.7.8.5 | KAG_RS0109365 or pgsA | -
anteisopentadecanoyl-Phosphatidylglycerophosphate phosphohydrolase | H2O + Phosphatidylglycerophosphate (12-methyl-tetradecanoyl, anteiso-C15) -> Phosphatidylglycerol (12-methyl-tetradecanoyl, anteiso-C15) + phosphate | cytosol | 3.1.3.27 | KAG_RS0103915 | -
anteisopentadecanoyl-glycerol-3-phosphate O-acyltransferase | fa4coa,Anteiso-C15:0 CoA Anteisopentadecanoyl-CoA + Glycerol 3-phosphate + H+ -> 1-anteisopentadecanoyl-sn-glycerol 3-phosphate (12-methyl-tetradecanoyl, anteiso-C15) + CoA | cytosol | 2.3.1.15 | WP_019313272.1 or (KAG_RS0100155 and KAG_RS0105300) | -
anteisoheptadecanoyl-1-acylglycerol-3-phosphate O-acyltransferase | 1-anteisoheptadecanoyl-sn-glycerol 3-phosphate (14-methyl-hexadecanoyl, anteiso-C17) + fa12coa,Anteiso-C17:0 CoA Anteisoheptadecanoyl-CoA -> CoA + 1,2-dianteisoheptadecanoyl-sn-glycerol 3-phosphate (14-methyl-hexadecanoyl, anteiso-C17) | cytosol | 2.3.1.51 | KAG_RS0102720 or I6L88_RS06015 | -
anteisoheptadecanoyl-phosphatidate cytidylyltransferase | CTP + H+ + 1,2-dianteisoheptadecanoyl-sn-glycerol 3-phosphate (14-methyl-hexadecanoyl, anteiso-C17) -> CDP-1,2-dianteisoheptadecanoylglycerol (14-methyl-hexadecanoyl, anteiso-C17) + Diphosphate | cytosol | 2.7.7.41 | KAG_RS0107785 or I6L88_RS00795 | -
anteisoheptadecanoyl-CDPdiacylglycerolsn-glycerol-3-phosphate 3-phosphatidyltransferase | CDP-1,2-dianteisoheptadecanoylglycerol (14-methyl-hexadecanoyl, anteiso-C17) + Glycerol 3-phosphate -> CMP + H+ + Phosphatidylglycerophosphate (14-methyl-hexadecanoyl, anteiso-C17) | cytosol | 2.7.8.5 | pgsA or KAG_RS0109365 | -
anteisoheptadecanoyl-Phosphatidylglycerophosphate phosphohydrolase | H2O + Phosphatidylglycerophosphate (14-methyl-hexadecanoyl, anteiso-C17) -> Phosphatidylglycerol (14-methyl-hexadecanoyl, anteiso-C17) + phosphate | cytosol | 3.1.3.27 | KAG_RS0103915 | -
anteisoheptadecanoyl-CDPdiacylglycerol-serine O-phosphatidyltransferase | CDP-1,2-dianteisoheptadecanoylglycerol (14-methyl-hexadecanoyl, anteiso-C17) + L-serine -> CMP + H+ + Phosphatidylserine (14-methyl-hexadecanoyl, anteiso-C17) | cytosol | 2.7.8.8 | - | -
anteisoheptadecanoyl-phosphatidylserine decarboxylase | H+ + Phosphatidylserine (14-methyl-hexadecanoyl, anteiso-C17) -> CO2 + Phosphatidylethanolamine (14-methyl-hexadecanoyl, anteiso-C17) | cytosol | 4.1.1.65 | - | -
anteisoheptadecanoyl-phosphatidic acid phosphatase | H2O + 1,2-dianteisoheptadecanoyl-sn-glycerol 3-phosphate (14-methyl-hexadecanoyl, anteiso-C17) -> 1,2-Dianteisoheptadecanoyl-sn-glycerol + phosphate | cytosol | 3.1.3.4 | - | -
anteisoheptadecanoyl-UDP-glucosyltransferase (monoglucosyl) | 1,2-Dianteisoheptadecanoyl-sn-glycerol + UDPglucose <-> H+ + Monoglucosyl-1,2 dianteisoheptadecanoylglycerol + UDP | cytosol | - | - | -
anteisoheptadecanoyl-UDP-glucosyltransferase (diglucosyl) | Monoglucosyl-1,2 dianteisoheptadecanoylglycerol + UDPglucose <-> Diglucosyl-1,2 dianteisoheptadecanoylglycerol + H+ + UDP | cytosol | - | - | -
anteisoheptadecanoyl-Diacylglycerol kinase | 1,2-Dianteisoheptadecanoyl-sn-glycerol + ATP -> ADP + H+ + 1,2-dianteisoheptadecanoyl-sn-glycerol 3-phosphate (14-methyl-hexadecanoyl, anteiso-C17) | cytosol | 2.7.1.107 | KAG_RS0107075 or I6L88_RS02015 | -
anteisoheptadecanoyl-glycerol-3-phosphate O-acyltransferase | fa12coa,Anteiso-C17:0 CoA Anteisoheptadecanoyl-CoA + Glycerol 3-phosphate -> 1-anteisoheptadecanoyl-sn-glycerol 3-phosphate (14-methyl-hexadecanoyl, anteiso-C17) + CoA | cytosol | 2.3.1.15 | WP_019313272.1 or (KAG_RS0105300 and KAG_RS0100155) | -
apolipoprotein N acyl transferase | Acetyl-CoA + H2O + 2,3,4,5-Tetrahydrodipicolinate <-> N Acetyl L 2 amino 6 oxopimelate + CoA | cytosol | 2.3.1.- | WP_002262903.1 or KAG_RS0101310 | -
diacylglycerol kinase (n-C12:0) | 1,2-Diacyl-sn-glycerol (didodecanoyl, n-C12:0) + ATP -> ADP + H+ + 1,2-didodecanoyl-sn-glycerol 3-phosphate | cytosol | 2.7.1.107 | KAG_RS0107075 or I6L88_RS02015 | -
CDP-diacylglycerol synthetase (n-C12:0) | CTP + H+ + 1,2-didodecanoyl-sn-glycerol 3-phosphate -> CDP-1,2-didodecanoylglycerol + Diphosphate | cytosol | 2.7.7.41 | KAG_RS0107785 or I6L88_RS00795 | -
Phosphatidylglycerol synthase (n-C12:0) | CDP-1,2-didodecanoylglycerol + Glycerol 3-phosphate -> CMP + H+ + Phosphatidylglycerophosphate (didodecanoyl, n-C12:0) | cytosol | 2.7.8.5 | KAG_RS0109365 or pgsA | -
phosphatidylglycerol phosphate phosphatase (n-C14:0) | H2O + Phosphatidylglycerophosphate (didodecanoyl, n-C12:0) -> Phosphatidylglycerol (didodecanoyl, n-C12:0) + phosphate | cytosol | 3.1.3.27 | KAG_RS0103915 | -
diacylglycerol kinase (n-C14:0) | 1,2-Diacyl-sn-glycerol (ditetradecanoyl, n-C14:0) + ATP -> ADP + H+ + 1,2-ditetradecanoyl-sn-glycerol 3-phosphate | cytosol | 2.7.1.107 | I6L88_RS02015 or KAG_RS0107075 | -
diacylglycerol kinase (n-C14:1) | 1,2-Diacyl-sn-glycerol (ditetradec-7-enoyl, n-C14:1) + ATP -> ADP + H+ + 1,2-ditetradec-7-enoyl-sn-glycerol 3-phosphate | cytosol | 2.7.1.107 | I6L88_RS02015 or KAG_RS0107075 | -
CDP-diacylglycerol synthetase (n-C14:1) | CTP + H+ + 1,2-ditetradec-7-enoyl-sn-glycerol 3-phosphate -> CDP-1,2-ditetradec-7-enoylglycerol + Diphosphate | cytosol | 2.7.7.41 | KAG_RS0107785 or I6L88_RS00795 | -
Phosphatidylglycerol synthase (n-C14:1) | CDP-1,2-ditetradec-7-enoylglycerol + Glycerol 3-phosphate -> CMP + H+ + Phosphatidylglycerophosphate (ditetradec-7-enoyl, n-C14:1) | cytosol | 2.7.8.5 | pgsA or KAG_RS0109365 | -
phosphatidylglycerol phosphate phosphatase (n-C14:1) | H2O + Phosphatidylglycerophosphate (ditetradec-7-enoyl, n-C14:1) -> Phosphatidylglycerol (ditetradec-7-enoyl, n-C14:1) + phosphate | cytosol | 3.1.3.27 | KAG_RS0103915 | -
diacylglycerol kinase (n-C16:0) | 1,2-Diacyl-sn-glycerol (dihexadecanoyl, n-C16:0) + ATP -> ADP + H+ + 1,2-dihexadecanoyl-sn-glycerol 3-phosphate | cytosol | 2.7.1.107 | I6L88_RS02015 or KAG_RS0107075 | -
diacylglycerol kinase (n-C16:1) | 1,2-Diacyl-sn-glycerol (dihexadec-9-enoyl, n-C16:1) + ATP -> ADP + H+ + 1,2-dihexadec-9-enoyl-sn-glycerol 3-phosphate | cytosol | 2.7.1.107 | KAG_RS0107075 or I6L88_RS02015 | -
CDP-diacylglycerol synthetase (n-C16:1) | CTP + H+ + 1,2-dihexadec-9-enoyl-sn-glycerol 3-phosphate -> CDP-1,2-dihexadec-9-enoylglycerol + Diphosphate | cytosol | 2.7.7.41 | I6L88_RS00795 or KAG_RS0107785 | -
Phosphatidylglycerol synthase (n-C16:1) | CDP-1,2-dihexadec-9-enoylglycerol + Glycerol 3-phosphate -> CMP + H+ + Phosphatidylglycerophosphate (dihexadec-9-enoyl, n-C16:1) | cytosol | 2.7.8.5 | KAG_RS0109365 or pgsA | -
phosphatidylglycerol phosphate phosphatase (n-C16:1) | H2O + Phosphatidylglycerophosphate (dihexadec-9-enoyl, n-C16:1) -> Phosphatidylglycerol (dihexadec-9-enoyl, n-C16:1) + phosphate | cytosol | 3.1.3.27 | KAG_RS0103915 | -
diacylglycerol kinase (n-C18:1) | 1,2-Diacyl-sn-glycerol (dioctadec-11-enoyl, n-C18:1) + ATP -> ADP + H+ + 1,2-dioctadec-11-enoyl-sn-glycerol 3-phosphate | cytosol | 2.7.1.107 | I6L88_RS02015 or KAG_RS0107075 | -
CDP-diacylglycerol synthetase (n-C18:1) | CTP + H+ + 1,2-dioctadec-11-enoyl-sn-glycerol 3-phosphate -> CDP-1,2-dioctadec-11-enoylglycerol + Diphosphate | cytosol | 2.7.7.41 | I6L88_RS00795 or KAG_RS0107785 | -
Phosphatidylglycerol synthase (n-C18:1) | CDP-1,2-dioctadec-11-enoylglycerol + Glycerol 3-phosphate -> CMP + H+ + Phosphatidylglycerophosphate (dioctadec-11-enoyl, n-C18:1) | cytosol | 2.7.8.5 | pgsA or KAG_RS0109365 | -
phosphatidylglycerol phosphate phosphatase (n-C18:1) | H2O + Phosphatidylglycerophosphate (dioctadec-11-enoyl, n-C18:1) -> Phosphatidylglycerol (dioctadec-11-enoyl, n-C18:1) + phosphate | cytosol | 3.1.3.27 | KAG_RS0103915 | -
Ethanolamine-Phosphate Cytidylyltransferase | (2-Aminoethyl)phosphonate + CTP + H+ -> CMP-2-aminoethylphosphonate + Diphosphate | cytosol | 2.7.7.14 | KAG_RS0107850 | -
Glycerophosphodiester Phosphodiesterase (Glycerophosphocholine) | sn-Glycero-3-phosphocholine + H2O -> Choline + Glycerol 3-phosphate + H+ | cytosol | 3.1.4.2, 3.1.4.46 | KAG_RS0103160 or KAG_RS0106030 or WP_019313568.1 | -
Choline dehydrogenase (NADP) | Choline + NADP+ <-> betaine aldehyde + H+ + NADPH | cytosol | - | KAG_RS0108120 or KAG_RS0100645 | -
Choline Kinase | ATP + Choline -> ADP + choline phosphate(1-) + H+ | cytosol | 2.7.1.32 | KAG_RS0100800 or WP_002284868.1 | -
glycerol-3-phosphate acyltransferase (C12:0) | Dodecanoyl-ACP (n-C12:0ACP) + Glycerol 3-phosphate -> 1-acyl-sn-glycerol 3-phosphate(2-) + acyl carrier protein | cytosol | 2.3.1.15 | WP_019313272.1 or (KAG_RS0100155 and KAG_RS0105300) | -
1-tetradecanoyl-sn-glycerol 3-phosphate O-acyltransferase (n-C12:0) | 1-acyl-sn-glycerol 3-phosphate(2-) + Dodecanoyl-ACP (n-C12:0ACP) -> acyl carrier protein + 1,2-didodecanoyl-sn-glycerol 3-phosphate | cytosol | 2.3.1.51 | I6L88_RS06015 or KAG_RS0102720 | -
glycerol-3-phosphate acyltransferase (C14:0) | Glycerol 3-phosphate + Myristoyl-ACP (n-C14:0ACP) -> 1-tetradecanoyl-sn-glycerol 3-phosphate + acyl carrier protein | cytosol | 2.3.1.15 | WP_019313272.1 or (KAG_RS0105300 and KAG_RS0100155) | -
1-tetradecanoyl-sn-glycerol 3-phosphate O-acyltransferase (n-C14:0) | 1-tetradecanoyl-sn-glycerol 3-phosphate + Myristoyl-ACP (n-C14:0ACP) -> acyl carrier protein + 1,2-ditetradecanoyl-sn-glycerol 3-phosphate | cytosol | 2.3.1.51 | KAG_RS0102720 or I6L88_RS06015 | -
glycerol-3-phosphate acyltransferase (C14:1) | Glycerol 3-phosphate + cis-tetradec-7-enoyl-[acyl-carrier protein] (n-C14:1) -> 1-tetradec-7-enoyl-sn-glycerol 3-phosphate + acyl carrier protein | cytosol | 2.3.1.15 | WP_019313272.1 or (KAG_RS0105300 and KAG_RS0100155) | -
1-tetradec-7-enoyl-sn-glycerol 3-phosphate O-acyltransferase (n-C14:1) | 1-tetradec-7-enoyl-sn-glycerol 3-phosphate + cis-tetradec-7-enoyl-[acyl-carrier protein] (n-C14:1) -> acyl carrier protein + 1,2-ditetradec-7-enoyl-sn-glycerol 3-phosphate | cytosol | 2.3.1.51 | KAG_RS0102720 or I6L88_RS06015 | -
glycerol-3-phosphate acyltransferase (C16:0) | Glycerol 3-phosphate + Palmitoyl-ACP (n-C16:0ACP) -> 1-hexadecanoyl-sn-glycerol 3-phosphate + acyl carrier protein | cytosol | 2.3.1.15 | WP_019313272.1 or (KAG_RS0105300 and KAG_RS0100155) | -
1-hexadecanoyl-sn-glycerol 3-phosphate O-acyltransferase (n-C16:0) | 1-hexadecanoyl-sn-glycerol 3-phosphate + Palmitoyl-ACP (n-C16:0ACP) -> acyl carrier protein + 1,2-dihexadecanoyl-sn-glycerol 3-phosphate | cytosol | 2.3.1.51 | KAG_RS0102720 or I6L88_RS06015 | -
glycerol-3-phosphate acyltransferase (C16:1) | Glycerol 3-phosphate + cis-hexadec-9-enoyl-[acyl-carrier protein] (n-C16:1) -> 1-hexadec-9-enoyl-sn-glycerol 3-phosphate + acyl carrier protein | cytosol | 2.3.1.15 | WP_019313272.1 or (KAG_RS0105300 and KAG_RS0100155) | -
1-hexadec-7-enoyl-sn-glycerol 3-phosphate O-acyltransferase (n-C16:1) | 1-hexadec-9-enoyl-sn-glycerol 3-phosphate + cis-hexadec-9-enoyl-[acyl-carrier protein] (n-C16:1) -> acyl carrier protein + 1,2-dihexadec-9-enoyl-sn-glycerol 3-phosphate | cytosol | 2.3.1.51 | KAG_RS0102720 or I6L88_RS06015 | -
glycerol-3-phosphate acyltransferase (C18:0) | Glycerol 3-phosphate + Octadecanoyl-ACP (n-C18:0ACP) -> 1-octadecanoyl-sn-glycerol 3-phosphate + acyl carrier protein | cytosol | 2.3.1.15 | WP_019313272.1 or (KAG_RS0105300 and KAG_RS0100155) | -
1-octadecanoyl-sn-glycerol 3-phosphate O-acyltransferase (n-C18:0) | 1-octadecanoyl-sn-glycerol 3-phosphate + Octadecanoyl-ACP (n-C18:0ACP) -> acyl carrier protein + 1,2-dioctadecanoyl-sn-glycerol 3-phosphate | cytosol | 2.3.1.51 | I6L88_RS06015 or KAG_RS0102720 | -
glycerol-3-phosphate acyltransferase (C18:1) | Glycerol 3-phosphate + cis-octadec-11-enoyl-[acyl-carrier protein] (n-C18:1) -> 1-octadec-11-enoyl-sn-glycerol 3-phosphate + acyl carrier protein | cytosol | 2.3.1.15 | WP_019313272.1 or (KAG_RS0100155 and KAG_RS0105300) | -
1-octadec-7-enoyl-sn-glycerol 3-phosphate O-acyltransferase (n-C18:1) | 1-octadec-11-enoyl-sn-glycerol 3-phosphate + cis-octadec-11-enoyl-[acyl-carrier protein] (n-C18:1) -> acyl carrier protein + 1,2-dioctadec-11-enoyl-sn-glycerol 3-phosphate | cytosol | 2.3.1.51 | I6L88_RS06015 or KAG_RS0102720 | -
glycerol-3-phosphate cytidylyltransferase | CTP + Glycerol 3-phosphate + H+ -> CDPglycerol + Diphosphate | cytosol | 2.7.7.39 | - | -
Glycerol-3-Phosphate Dehydrogenase (NAD) | Glycerol 3-phosphate + NAD+ <-> Dihydroxyacetone phosphate + H+ + NADH | cytosol | 1.1.1.94 | KAG_RS0101335 or KAG_RS0101335 | -
Alkaline Phosphatase | Dihydroxyacetone phosphate + H2O -> glycerone + phosphate | cytosol | 3.1.3.1 | I6L88_RS05345 | -
Acyl-CoA:glycerone-phosphate O-acyltransferase | Acyl coenzyme A + Dihydroxyacetone phosphate <-> 1-acylglycerone 3-phosphate(2-) + CoA + H+ | cytosol | - | WP_019318894.1 or KAG_RS0106395 | -
glycerol-3-phosphate dehydrogenase (NADP) | Glycerol 3-phosphate + NADP+ -> Dihydroxyacetone phosphate + H+ + NADPH | cytosol | 1.1.1.94 | KAG_RS0101335 or KAG_RS0101335 | -
Glycerophosphodiester phosphodiesterase (Glycerophosphoethanolamine) | sn-Glycero-3-phosphoethanolamine + H2O -> Ethanolamine + Glycerol 3-phosphate + H+ | cytosol | 3.1.4.46 | KAG_RS0106030 or KAG_RS0103160 or WP_019313568.1 | -
Glycerophosphodiester phosphodiesterase (Glycerophosphoglycerol) | Glycerophosphoglycerol + H2O -> Glycerol 3-phosphate + Glycerol + H+ | cytosol | 3.1.4.46 | WP_019313568.1 or KAG_RS0106030 or KAG_RS0103160 | -
anteisopentadecanoyl-Diacylglycerol kinase | 1,2-Dianteisopentadecanoyl-sn-glycerol + ATP -> ADP + H+ + 1,2-dianteisopentadecanoyl-sn-glycerol 3-phosphate (12-methyl-tetradecanoyl, anteiso-C15) | cytosol | 2.7.1.107 | I6L88_RS02015 or KAG_RS0107075 | -
isohexadecanoyl-Diacylglycerol kinase | 1,2-Diisohexadecanoyl-sn-glycerol + ATP -> ADP + H+ + 1,2-diisohexadecanoyl-sn-glycerol 3-phosphate (14-methyl-pentadecanoyl, iso-C16) | cytosol | 2.7.1.107 | I6L88_RS02015 or KAG_RS0107075 | -
isopentadecanoyl-Diacylglycerol kinase | 1,2-Diisopentadecanoyl-sn-glycerol + ATP -> ADP + H+ + 1,2-diisopentadecanoyl-sn-glycerol 3-phosphate (13-methyl-tetradecanoyl, iso-C15) | cytosol | 2.7.1.107 | I6L88_RS02015 or KAG_RS0107075 | -
isotetradecanoyl-Diacylglycerol kinase | 1,2-Diisotetradecanoyl-sn-glycerol + ATP -> ADP + H+ + 1,2-diisotetradecanoyl-sn-glycerol 3-phosphate (12-methyl-tridecanoyl, iso-C14) | cytosol | 2.7.1.107 | KAG_RS0107075 or I6L88_RS02015 | -
Lysolecithin 2,3-acylmutase | 2-Acyl-Sn-Glycero-3-Phosphocholine <-> lysophosphatidylcholine | cytosol | - | KAG_RS0106225 or WP_002269435.1 | -
Phosphoethanolamine Cytidyltransferase | CTP + O-phosphonatoethanaminium(1-) + H+ -> CDP-ethanolamine(1-) + Diphosphate | cytosol | 2.7.7.14 | KAG_RS0107850 | -
Alkyl Acylglycerol Phosphoethanolamine Transferase | 1-alkyl 2-acylglycerol + CDP-ethanolamine(1-) + H+ -> 1-alkyl 2-acylglycerol 3-phosphoethanolamine + CMP + H2O | cytosol | - | WP_002267020.1 or KAG_RS0101945 | -